Glycine, serine and threonine metabolism in Pseudomonas aeruginosa PAO1
Subsystem of No description (dengxiao01/model_contorl), a genome-scale metabolic model of Pseudomonas aeruginosa PAO1. It holds 4 reactions and 6 genes.
The model file names no subsystems; reactions are grouped by the subsystem or pathway that their identifiers have in BiGG, VMH, KEGG or MetaCyc, so a group may be only a fragment of its pathway.

- O-phospho-L-serine + H2O <=> L-serine + phosphate in the generic compartment 1. mnxr162386 (EC 3.1.3.2, 3.1.3.29, 3.1.3.3), encoded by thrH;PA1757. Rhea 21208, 21209; KEGG R00582; MetaNetX MNXR162386.
- (1S,2R)-1-C-(indol-3-yl)glycerol 3-phosphate + L-serine <=> D-glyceraldehyde 3-phosphate + L-tryptophan + H2O in the generic compartment 1. mnxr146414 (EC 4.2.1.20), encoded by trpA;PA0035 or trpB;PA0036. Rhea 10532, 10533; KEGG R02722; MetaNetX MNXR146414.
- O-phospho-L-serine + 2-oxoglutarate <=> 3-phosphooxypyruvate + L-glutamate in the generic compartment 1. mnxr162393 (EC 2.6.1.52), encoded by serC;PA3167. Rhea 14329, 14330; KEGG R04173; MetaNetX MNXR162393.
- NADH + 2 H(+) + glycine betaine <=> betaine aldehyde + NAD(+) + H2O in the generic compartment 1. mnxr96237 (EC 1.2.1.19, 1.2.1.3, 1.2.1.8), encoded by betA;PA5372 or betB;PA5373. Rhea 15305, 15306; KEGG R02565; MetaNetX MNXR96237.

Genes: trpA;PA0035, trpB;PA0036, thrH;PA1757, serC;PA3167, betA;PA5372, betB;PA5373